One subsystem of Tepidimicrobiaceae_MAG_02_testmultiplegenomes (TheMEMOLab/SalmonMicrobialGenomeAtlas_SMGA), a genome-scale metabolic model of an organism or community that the file does not name: 5 reactions and 4 genes.
The model file names no subsystems; reactions are grouped by the subsystem or pathway that their identifiers have in BiGG, VMH, KEGG or MetaCyc, so a group may be only a fragment of its pathway.

- H2O + Ammonium + NAD+ ⇌ 2 H+ + NADH + hdxlamn in the cytosol. ammonia NAD plus oxidoreductase (EC 1.7.1.10, 1.7.99.1), encoded by Tepidimicrobiaceae_MAG_02__testmultiplegenomes.RAST.CDS.664.
- 5 H+ + 3 NADH + Nitrite → 2 H2O + Ammonium + 3 NAD+ in the cytosol. NIRBD RXNc (EC 1.6.6.-, 1.7.1.15, 1.7.1.4), encoded by Tepidimicrobiaceae_MAG_02__testmultiplegenomes.RAST.CDS.1411.
- 5 H+ + 3 NADPH + Nitrite → 2 H2O + Ammonium + 3 NADP+ in the cytosol. Nitrite reductase NADPH (EC 1.7.1.4), encoded by Tepidimicrobiaceae_MAG_02__testmultiplegenomes.RAST.CDS.1411.
- H+ + NADH + 2 Nitric oxide → H2O + NAD+ + Nitrous oxide in the cytosol. nitrous oxide NAD plus oxidoreductase (EC 1.7.1.14), encoded by Tepidimicrobiaceae_MAG_02__testmultiplegenomes.RAST.CDS.1431 or Tepidimicrobiaceae_MAG_02__testmultiplegenomes.RAST.CDS.1430.
- 2 H+ + cbmt → Ammonium + CO2 in the cytosol. carbamate hydro lyase (EC 3.5.1.110, 4.2.1.104), encoded by unknown gene.

Subsystem: Nitrogen metabolism